iSSON_1240 (pascalaldo/bigg_models_data): Valine, Leucine, and Isoleucine Metabolism
Organism: an organism or community that the file does not name
15 reactions and 14 genes.

1. acetolactate synthase (ACLS), EC 2.2.1.6
   2 Pyruvate + H+ => CO2 + (S)-2-Acetolactate  (cytosol)
   Genes: (SSON_3624 and SSON_3625) or (SSON_0084 and SSON_0085)

2. ketol-acid reductoisomerase (2,3-dihydroxy-3-methylbutanoate) (KARA1), EC 1.1.1.383, 1.1.1.86
   Nicotinamide adenine dinucleotide phosphate + (R)-2,3-Dihydroxy-3-methylbutanoate <=> Nicotinamide adenine dinucleotide phosphate - reduced + (S)-2-Acetolactate + H+  (cytosol)
   Genes: SSON_3945

3. dihydroxy-acid dehydratase (2,3-dihydroxy-3-methylbutanoate) (DHAD1), EC 4.2.1.9
   (R)-2,3-Dihydroxy-3-methylbutanoate => 3-Methyl-2-oxobutanoate + H2O  (cytosol)
   Genes: SSON_3942

4. 2-isopropylmalate synthase (IPPS), EC 2.3.3.13
   3-Methyl-2-oxobutanoate + Acetyl-CoA + H2O => 3-Carboxy-3-hydroxy-4-methylpentanoate + Coenzyme A + H+  (cytosol)
   Genes: SSON_0081

5. 2-isopropylmalate hydratase (IPPMIb), EC 4.2.1.33
   2-Isopropylmaleate + H2O <=> 3-Carboxy-3-hydroxy-4-methylpentanoate  (cytosol)
   Genes: SSON_0078 and SSON_0079

6. valine transaminase (VALTA), EC 2.6.1.42, 2.6.1.6
   2-Oxoglutarate + L-Valine <=> 3-Methyl-2-oxobutanoate + L-Glutamate  (cytosol)
   Genes: SSON_3941

7. isoleucine transaminase (ILETA), EC 2.6.1.42
   L-Isoleucine + 2-Oxoglutarate <=> L-Glutamate + (S)-3-Methyl-2-oxopentanoate  (cytosol)
   Genes: SSON_3941

8. leucine transaminase (irreversible) (LEUTAi), EC 2.6.1.42, 2.6.1.6, 2.6.1.67
   4-Methyl-2-oxopentanoate + L-Glutamate => L-Leucine + 2-Oxoglutarate  (cytosol)
   Genes: SSON_3941 or SSON_4234

9. 3-isopropylmalate dehydrogenase (IPMD), EC 1.1.1.85
   Nicotinamide adenine dinucleotide + 3-Carboxy-2-hydroxy-4-methylpentanoate => Nicotinamide adenine dinucleotide - reduced + H+ + 3-Carboxy-4-methyl-2-oxopentanoate  (cytosol)
   Genes: SSON_0080

10. 2-Oxo-4-methyl-3-carboxypentanoate decarboxylation (OMCDC), EC 1.1.1.85
   H+ + 3-Carboxy-4-methyl-2-oxopentanoate => CO2 + 4-Methyl-2-oxopentanoate  (cytosol)
   Genes: none (spontaneous)

11. 3-isopropylmalate dehydratase (IPPMIa), EC 4.2.1.33
   3-Carboxy-2-hydroxy-4-methylpentanoate <=> 2-Isopropylmaleate + H2O  (cytosol)
   Genes: SSON_0078 and SSON_0079

12. L-threonine deaminase (THRD_L), EC 4.3.1.19
   L-Threonine => 2-Oxobutanoate + Ammonium  (cytosol)
   Genes: SSON_3274 or SSON_3943

13. 2-aceto-2-hydroxybutanoate synthase (ACHBS), EC 2.2.1.6
   Pyruvate + H+ + 2-Oxobutanoate => CO2 + (S)-2-Aceto-2-hydroxybutanoate  (cytosol)
   Genes: (SSON_3624 and SSON_3625) or (SSON_0084 and SSON_0085)

14. ketol-acid reductoisomerase (2-Acetolactate) (KARA2), EC 1.1.1.86
   Nicotinamide adenine dinucleotide phosphate - reduced + H+ + (S)-2-Aceto-2-hydroxybutanoate <=> (R)-2,3-Dihydroxy-3-methylpentanoate + Nicotinamide adenine dinucleotide phosphate  (cytosol)
   Genes: SSON_3945

15. Dihydroxy-acid dehydratase (2,3-dihydroxy-3-methylpentanoate) (DHAD2), EC 4.2.1.9
   (R)-2,3-Dihydroxy-3-methylpentanoate => H2O + (S)-3-Methyl-2-oxopentanoate  (cytosol)
   Genes: SSON_3942